Pentose phosphate pathway in Acinetobacter junii
Subsystem of KBase model GCF_001941805.1, a genome-scale metabolic model of Acinetobacter junii. It holds 7 reactions and 7 genes.
The model file names no subsystems; reactions are grouped by the subsystem or pathway that their identifiers have in BiGG, VMH, KEGG or MetaCyc, so a group may be only a fragment of its pathway.

- ATP + D-Ribose <=> ADP + H+ + ribose-5-phosphate in the cytosol. ATP:D-ribose 5-phosphotransferase (EC 2.7.1.15), encoded by BVL33_RS10260.
- ribose-5-phosphate <=> D-Ribulose5-phosphate in the cytosol. D-ribose-5-phosphate aldose-ketose-isomerase (EC 5.3.1.6), encoded by BVL33_RS10225.
- D-Ribulose5-phosphate <=> D-Xylulose5-phosphate in the cytosol. D-Ribulose-5-phosphate 3-epimerase (EC 5.1.3.1), encoded by BVL33_RS05025.
- Glyceraldehyde3-phosphate + Sedoheptulose7-phosphate <=> ribose-5-phosphate + D-Xylulose5-phosphate in the cytosol. Sedoheptulose-7-phosphate:D-glyceraldehyde-3-phosphate glycolaldehyde transferase (EC 2.2.1.1), encoded by BVL33_RS08855.
- ATP + ribose-5-phosphate <=> AMP + H+ + PRPP in the cytosol. ATP:D-ribose-5-phosphate diphosphotransferase (EC 2.7.6.1), encoded by BVL33_RS05120 and BVL33_RS05810.
- Glyceraldehyde3-phosphate + Sedoheptulose7-phosphate <=> D-fructose-6-phosphate + D-Erythrose4-phosphate in the cytosol. sedoheptulose-7-phosphate:D-glyceraldehyde-3-phosphate glyceronetransferase (EC 2.2.1.2), encoded by BVL33_RS11860.
- ADP + H+ + deoxyribose-5-phosphate <=> ATP + Thyminose in the cytosol. Deoxyribokinase (EC 2.7.1.15), encoded by BVL33_RS10260.